Path2Models BMID000000141512: Lipoic acid metabolism
Organism: Sphingopyxis alaskensis (strain DSM 13593 / LMG 18877 / RB2256)
4 reactions and 2 genes.
The model assigns no subsystems; reactions are grouped by the KEGG pathway of their KEGG reaction, so a group may be only a fragment of its pathway. Arrows are two-way because the pipeline did not curate directions.

1. protein N6-(octanoyl)lysine:sulfur sulfurtransferase, EC 2.8.1.8
   2 5'-deoxyadenosine + 2 L-methionine zwitterion + a [lipoyl-carrier protein] N6-lipoyl-L-lysine <=> 2 S-adenosyl-L-methionine + Protein N6-(octanoyl)lysine + 2 a sulfur acceptor  (intracellular)
   Genes: Sala_1281

2. octanoyl-[acp]:protein N6-octanoyltransferase, EC 2.3.1.181
   apoprotein + octanoyl-[acyl-carrier protein] <=> Protein N6-(octanoyl)lysine + holo-[acyl-carrier protein]  (intracellular)
   Genes: Sala_1350

3. lipoyl-[acp]:protein N6-lipoyltransferase, EC 2.3.1.181
   holo-[acyl-carrier protein] + a [lipoyl-carrier protein] N6-lipoyl-L-lysine <=> Lipoyl-[acp] + apoprotein  (intracellular)
   Genes: Sala_1350

4. octanoyl-[acp]:sulfur sulfurtransferase, EC 2.8.1.8
   2 5'-deoxyadenosine + 2 L-methionine zwitterion + Lipoyl-[acp] <=> 2 S-adenosyl-L-methionine + 2 a sulfur acceptor + octanoyl-[acyl-carrier protein]  (intracellular)
   Genes: Sala_1281